Aliivibrio_sp_A26_bc70_testmultiplegenomes (TheMEMOLab/SalmonMicrobialGenomeAtlas_SMGA): Nucleotide interconversion
Organism: an organism or community that the file does not name
80 reactions and 56 genes.

reaction | equation | compartment | EC | gene rule | PMID
2,3-Cyclic UMP 3-nucleotidohydrolase | 2,3-cyclic UMP(1-) + H2O -> 3-UMP(2-) + H+ | cytosol | - | Aliivibrio_sp._A26_bc70__testmultiplegenomes.RAST.CDS.2547 or Aliivibrio_sp._A26_bc70__testmultiplegenomes.RAST.CDS.1259 | -
2,3-Cyclic CMP 3-nucleotidohydrolase | 2,3-Cyclic CMP + H2O -> 3-cmp + H+ | cytosol | - | Aliivibrio_sp._A26_bc70__testmultiplegenomes.RAST.CDS.1259 or Aliivibrio_sp._A26_bc70__testmultiplegenomes.RAST.CDS.2547 | -
2,3-Cyclic AMP 3-nucleotidohydrolase | 2,3-Cyclic AMP + H2O -> 3-AMP(2-) + H+ | cytosol | - | Aliivibrio_sp._A26_bc70__testmultiplegenomes.RAST.CDS.2547 or Aliivibrio_sp._A26_bc70__testmultiplegenomes.RAST.CDS.1259 | -
2,3-Cyclic GMP 3-nucleotidohydrolase | 2,3-Cyclic GMP + H2O -> 3-GMP + H+ | cytosol | - | Aliivibrio_sp._A26_bc70__testmultiplegenomes.RAST.CDS.1259 or Aliivibrio_sp._A26_bc70__testmultiplegenomes.RAST.CDS.2547 | -
Adenylate Kinase | AMP + ATP <-> 2 ADP | cytosol | 2.7.4.3 | Aliivibrio_sp._A26_bc70__testmultiplegenomes.RAST.CDS.2072 | -
adenylate kinase (Inorganic triphosphate) | AMP + triphosphate(5-) <-> ADP + Diphosphate | cytosol | 2.7.4.3 | Aliivibrio_sp._A26_bc70__testmultiplegenomes.RAST.CDS.2072 | -
Adenylate Cyclase | ATP -> 3,5-cyclic AMP(1-) + Diphosphate | cytosol | 4.6.1.1 | Aliivibrio_sp._A26_bc70__testmultiplegenomes.RAST.CDS.3530 or Aliivibrio_sp._A26_bc70__testmultiplegenomes.RAST.CDS.47 or Aliivibrio_sp._A26_bc70__testmultiplegenomes.RAST.CDS.3488 or Aliivibrio_sp._A26_bc70__testmultiplegenomes.RAST.CDS.3370 | -
3, 5-Cyclic-Nucleotide Phosphodiesterase | 3,5-cyclic AMP(1-) + H2O -> AMP + H+ | cytosol | 3.1.4.17, 3.1.4.53 | Aliivibrio_sp._A26_bc70__testmultiplegenomes.RAST.CDS.1546 or Aliivibrio_sp._A26_bc70__testmultiplegenomes.RAST.CDS.2528 | -
ADPribose Diphosphatase | ADPribose + H2O -> AMP + 2 H+ + alpha-D-Ribose 5-phosphate | cytosol | 3.6.1.13 | Aliivibrio_sp._A26_bc70__testmultiplegenomes.RAST.CDS.2530 | -
Ap4A hydrolase | P(1),P(4)-bis(5-adenosyl) tetraphosphate(4-) + H2O -> 2 ADP + 2 H+ | cytosol | 3.6.1.41 | Aliivibrio_sp._A26_bc70__testmultiplegenomes.RAST.CDS.2609 | -
3, 5-Bisphosphate Nucleotidase | H2O + adenosine 3,5-bismonophosphate(4-) -> AMP + phosphate | cytosol | 3.1.3.7, 3.1.3.97 | Aliivibrio_sp._A26_bc70__testmultiplegenomes.RAST.CDS.223 | -
CMP nucleosidase | CMP + H2O -> cytosine + alpha-D-Ribose 5-phosphate | cytosol | 3.2.2.10 | Aliivibrio_sp._A26_bc70__testmultiplegenomes.RAST.CDS.2284 | -
ATPcytidine 5-Phosphotransferase | ATP + Cytidine -> ADP + CMP + H+ | cytosol | 2.7.1.213, 2.7.1.48 | Aliivibrio_sp._A26_bc70__testmultiplegenomes.RAST.CDS.943 | -
cytidine kinase (GTP) | Cytidine + GTP -> CMP + GDP + H+ | cytosol | 2.7.1.213, 2.7.1.48 | Aliivibrio_sp._A26_bc70__testmultiplegenomes.RAST.CDS.943 | -
Cytidylate Kinase (CMP) | ATP + CMP <-> ADP + CDP | cytosol | 2.7.4.14, 2.7.4.25 | Aliivibrio_sp._A26_bc70__testmultiplegenomes.RAST.CDS.935 | -
Nucleoside-Diphosphate Kinase (ATP:CDP) | ATP + CDP <-> ADP + CTP | cytosol | 2.7.4.6 | Aliivibrio_sp._A26_bc70__testmultiplegenomes.RAST.CDS.2260 | -
Nucleoside triphosphate pyrophosphorylase (ctp) | CTP + H2O -> CMP + H+ + Diphosphate | cytosol | 3.6.1.65, 3.6.1.8, 3.6.1.9 | Aliivibrio_sp._A26_bc70__testmultiplegenomes.RAST.CDS.636 | -
ribonucleoside-triphosphate reductase (CTP) | CTP + Reduced thioredoxin -> dCTP + H2O + Oxidized thioredoxin | cytosol | 1.17.4.2 | Aliivibrio_sp._A26_bc70__testmultiplegenomes.RAST.CDS.3074 | -
Nucleoside-Diphosphate Kinase (ATP:dCDP) | ATP + dCDP <-> ADP + dCTP | cytosol | 2.7.4.6 | Aliivibrio_sp._A26_bc70__testmultiplegenomes.RAST.CDS.2260 | -
Ribonucleoside-Diphosphate Reductase (CDP) | CDP + Reduced thioredoxin -> dCDP + H2O + Oxidized thioredoxin | cytosol | 1.17.4.1 | Aliivibrio_sp._A26_bc70__testmultiplegenomes.RAST.CDS.1649 or Aliivibrio_sp._A26_bc70__testmultiplegenomes.RAST.CDS.1648 | -
Cytidylate Kinase (dCMP) | ATP + dCMP <-> ADP + dCDP | cytosol | 2.7.4.13, 2.7.4.14, 2.7.4.25 | Aliivibrio_sp._A26_bc70__testmultiplegenomes.RAST.CDS.935 | -
ribonucleoside-diphosphate reductase (CDP) (glutaredoxin) | CDP + glutaredoxin (reduced) -> dCDP + glutaredoxin (oxidized) + H2O | cytosol | - | Aliivibrio_sp._A26_bc70__testmultiplegenomes.RAST.CDS.1966 or Aliivibrio_sp._A26_bc70__testmultiplegenomes.RAST.CDS.1121 | -
Deoxyuridine Kinase (ATP:Deoxyuridine) | ATP + Deoxyuridine -> ADP + dUMP + H+ | cytosol | 2.7.1.145, 2.7.1.21 | Aliivibrio_sp._A26_bc70__testmultiplegenomes.RAST.CDS.1104 or Aliivibrio_sp._A26_bc70__testmultiplegenomes.RAST.CDS.1103 | -
Thymidylate Synthase | dUMP + 5,10-Methylenetetrahydrofolate -> 7,8-Dihydrofolate + dTMP | cytosol | 2.1.1.45 | Aliivibrio_sp._A26_bc70__testmultiplegenomes.RAST.CDS.588 | -
DTMP Kinase | ATP + dTMP -> ADP + dTDP | cytosol | 2.7.4.12, 2.7.4.13, 2.7.4.9 | Aliivibrio_sp._A26_bc70__testmultiplegenomes.RAST.CDS.961 | -
Nucleoside-Diphosphate Kinase (ATP:dTDP) | ATP + dTDP <-> ADP + dTTP | cytosol | 2.7.4.6 | Aliivibrio_sp._A26_bc70__testmultiplegenomes.RAST.CDS.2260 | -
Nucleoside triphosphate pyrophosphorylase (dttp) | dTTP + H2O -> dTMP + H+ + Diphosphate | cytosol | 3.6.1.19, 3.6.1.9 | Aliivibrio_sp._A26_bc70__testmultiplegenomes.RAST.CDS.636 | -
ATP:dUMP Phosphotransferase | ATP + dUMP <-> ADP + dUDP | cytosol | - | Aliivibrio_sp._A26_bc70__testmultiplegenomes.RAST.CDS.961 | -
Nucleoside-Diphosphate Kinase (ATP:dUDP) | ATP + dUDP <-> ADP + dUTP | cytosol | 2.7.4.6 | Aliivibrio_sp._A26_bc70__testmultiplegenomes.RAST.CDS.2260 | -
Deoxyuridine Phosphorylase | Deoxyuridine + phosphate <-> 2-Deoxy-D-ribose 1-phosphate + uracil | cytosol | 2.4.2.1, 2.4.2.2, 2.4.2.3 | Aliivibrio_sp._A26_bc70__testmultiplegenomes.RAST.CDS.2378 or Aliivibrio_sp._A26_bc70__testmultiplegenomes.RAST.CDS.3743 | -
Gp4G hydrolase | P1,P4-Bis(5-guanosyl) tetraphosphate + H2O -> 2 GDP + 2 H+ | cytosol | - | Aliivibrio_sp._A26_bc70__testmultiplegenomes.RAST.CDS.2609 | -
guanosine-5-triphosphate,3-diphosphate diphosphatase | Guanosine 3-diphosphate 5-triphosphate + H2O -> H+ + phosphate + Guanosine 3,5-bis(diphosphate) | cytosol | 3.6.1.11, 3.6.1.40 | Aliivibrio_sp._A26_bc70__testmultiplegenomes.RAST.CDS.59 | -
guanosine-3,5-bis(diphosphate) 3-diphosphatase | H2O + Guanosine 3,5-bis(diphosphate) -> GDP + Diphosphate | cytosol | 3.1.7.2 | Aliivibrio_sp._A26_bc70__testmultiplegenomes.RAST.CDS.14 | -
Nucleoside-Diphosphate Kinase (ATP:GDP) | ATP + GDP <-> ADP + GTP | cytosol | 2.7.4.6 | Aliivibrio_sp._A26_bc70__testmultiplegenomes.RAST.CDS.2260 | -
Nucleoside-Diphosphate Kinase (ATP:DIDP) | ATP + dIDP <-> ADP + dITP(4-) | cytosol | 2.7.4.6 | Aliivibrio_sp._A26_bc70__testmultiplegenomes.RAST.CDS.2260 | -
Nucleoside Triphosphate Pyrophosphorylase (dITP) | dITP(4-) + H2O -> 2-deoxyinosine 5-phosphate(2-) + H+ + Diphosphate | cytosol | 3.6.1.-, 3.6.1.66 | Aliivibrio_sp._A26_bc70__testmultiplegenomes.RAST.CDS.554 | -
Nucleoside-Diphosphate Kinase (ATP:UDP) | ATP + UDP <-> ADP + UTP | cytosol | 2.7.4.6 | Aliivibrio_sp._A26_bc70__testmultiplegenomes.RAST.CDS.2260 | -
CTP Synthase (NH3) | ATP + Ammonium + UTP -> ADP + CTP + 2 H+ + phosphate | cytosol | 6.3.4.2 | Aliivibrio_sp._A26_bc70__testmultiplegenomes.RAST.CDS.637 | -
UTPcytidine 5-phosphotransferase | Cytidine + UTP -> CMP + H+ + UDP | cytosol | - | Aliivibrio_sp._A26_bc70__testmultiplegenomes.RAST.CDS.943 | -
Nucleoside triphosphate pyrophosphorylase (utp) | H2O + UTP -> H+ + Diphosphate + UMP | cytosol | 3.6.1.8, 3.6.1.9 | Aliivibrio_sp._A26_bc70__testmultiplegenomes.RAST.CDS.636 | -
UMP Kinase | ATP + UMP <-> ADP + UDP | cytosol | 2.7.4.14, 2.7.4.22, 2.7.4.4 | Aliivibrio_sp._A26_bc70__testmultiplegenomes.RAST.CDS.718 | -
ribonucleoside-triphosphate reductase (UTP) | Reduced thioredoxin + UTP -> dUTP + H2O + Oxidized thioredoxin | cytosol | 1.17.4.2 | Aliivibrio_sp._A26_bc70__testmultiplegenomes.RAST.CDS.3074 | -
5-Nucleotidase (dAMP) | dAMP(2-) + H2O -> 2-deoxyadenosine + phosphate | cytosol | 3.1.3.5, 3.1.3.89 | (Aliivibrio_sp._A26_bc70__testmultiplegenomes.RAST.CDS.1355 or Aliivibrio_sp._A26_bc70__testmultiplegenomes.RAST.CDS.3750 or Aliivibrio_sp._A26_bc70__testmultiplegenomes.RAST.CDS.2084 or Aliivibrio_sp._A26_bc70__testmultiplegenomes.RAST.CDS.1259) or Aliivibrio_sp._A26_bc70__testmultiplegenomes.RAST.CDS.643 or (Aliivibrio_sp._A26_bc70__testmultiplegenomes.RAST.CDS.59 or Aliivibrio_sp._A26_bc70__testmultiplegenomes.RAST.CDS.643) | -
Deoxyadenosine Deaminase | 2-deoxyadenosine + H2O + H+ -> Deoxyinosine + Ammonium | cytosol | 3.5.4.4 | Aliivibrio_sp._A26_bc70__testmultiplegenomes.RAST.CDS.24 | -
5-Nucleotidase (AMP) | AMP + H2O -> Adenosine + phosphate | cytosol | 3.1.3.5 | Aliivibrio_sp._A26_bc70__testmultiplegenomes.RAST.CDS.643 or (Aliivibrio_sp._A26_bc70__testmultiplegenomes.RAST.CDS.1355 or Aliivibrio_sp._A26_bc70__testmultiplegenomes.RAST.CDS.2084 or Aliivibrio_sp._A26_bc70__testmultiplegenomes.RAST.CDS.3750 or Aliivibrio_sp._A26_bc70__testmultiplegenomes.RAST.CDS.1259) | -
Purine-Nucleoside Phosphorylase (Adenosine) | Adenosine + phosphate <-> Adenine + alpha-D-Ribose 1-phosphate | cytosol | 2.4.2.1 | Aliivibrio_sp._A26_bc70__testmultiplegenomes.RAST.CDS.3743 or Aliivibrio_sp._A26_bc70__testmultiplegenomes.RAST.CDS.2378 | -
Purine-Nucleoside Phosphorylase (Xanthosine) | phosphate + xanthosine <-> alpha-D-Ribose 1-phosphate + Xanthine | cytosol | 2.4.2.-, 2.4.2.1 | Aliivibrio_sp._A26_bc70__testmultiplegenomes.RAST.CDS.3743 or Aliivibrio_sp._A26_bc70__testmultiplegenomes.RAST.CDS.2378 | -
nucleoside-triphosphatase (XTP) | H2O + XTP -> H+ + phosphate + XDP | cytosol | 3.6.1 | Aliivibrio_sp._A26_bc70__testmultiplegenomes.RAST.CDS.2319 | -
nucleoside-triphosphatase (GTP) | GTP + H2O -> GDP + H+ + phosphate | cytosol | 3.6.1.15, 3.6.1.5, 3.6.5.1 | Aliivibrio_sp._A26_bc70__testmultiplegenomes.RAST.CDS.4243 or Aliivibrio_sp._A26_bc70__testmultiplegenomes.RAST.CDS.356 | -
Nucleoside Triphosphate Pyrophosphorylase (XTP) | H2O + XTP -> H+ + Diphosphate + Xanthosine 5-phosphate | cytosol | 3.6.1.-, 3.6.1.66 | Aliivibrio_sp._A26_bc70__testmultiplegenomes.RAST.CDS.554 | -
GMP Synthase | ATP + L-glutamine + H2O + Xanthosine 5-phosphate -> AMP + L-glutamate + GMP + 2 H+ + Diphosphate | cytosol | 6.3.5.2 | Aliivibrio_sp._A26_bc70__testmultiplegenomes.RAST.CDS.2247 or Aliivibrio_sp._A26_bc70__testmultiplegenomes.RAST.CDS.2247 | -
Guanylate Kinase (GMP:ATP) | ATP + GMP <-> ADP + GDP | cytosol | 2.7.4.8 | Aliivibrio_sp._A26_bc70__testmultiplegenomes.RAST.CDS.12 | -
guanylate kinase (GMPdATP) | dATP + GMP <-> dADP + GDP | cytosol | 2.7.4.8 | Aliivibrio_sp._A26_bc70__testmultiplegenomes.RAST.CDS.12 | -
Nucleoside-Diphosphate Kinase (ATP:dADP) | ATP + dADP <-> ADP + dATP | cytosol | 2.7.4.6 | Aliivibrio_sp._A26_bc70__testmultiplegenomes.RAST.CDS.2260 | -
ATP:AMP Phosphotransferase Ec:2.7.4.11 | ATP + dAMP(2-) <-> ADP + dADP | cytosol | - | Aliivibrio_sp._A26_bc70__testmultiplegenomes.RAST.CDS.2072 | -
GMP Reductase | GMP + 2 H+ + NADPH -> IMP + NADP+ + Ammonium | cytosol | 1.7.1.7 | Aliivibrio_sp._A26_bc70__testmultiplegenomes.RAST.CDS.3247 or Aliivibrio_sp._A26_bc70__testmultiplegenomes.RAST.CDS.3246 or Aliivibrio_sp._A26_bc70__testmultiplegenomes.RAST.CDS.3289 | -
Adenylosuccinate Synthase | L-aspartate + GTP + IMP -> N6-(1,2-Dicarboxyethyl)-AMP + GDP + 2 H+ + phosphate | cytosol | 6.3.4.4 | Aliivibrio_sp._A26_bc70__testmultiplegenomes.RAST.CDS.368 or Aliivibrio_sp._A26_bc70__testmultiplegenomes.RAST.CDS.1786 | -
IMP Dehydrogenase | H2O + IMP + NAD+ -> H+ + NADH + Xanthosine 5-phosphate | cytosol | 1.1.1.205 | Aliivibrio_sp._A26_bc70__testmultiplegenomes.RAST.CDS.2248 | -
5-Nucleotidase (XMP) | H2O + Xanthosine 5-phosphate -> phosphate + xanthosine | cytosol | 3.1.3.5 | Aliivibrio_sp._A26_bc70__testmultiplegenomes.RAST.CDS.643 or (Aliivibrio_sp._A26_bc70__testmultiplegenomes.RAST.CDS.1355 or Aliivibrio_sp._A26_bc70__testmultiplegenomes.RAST.CDS.1259 or Aliivibrio_sp._A26_bc70__testmultiplegenomes.RAST.CDS.3750 or Aliivibrio_sp._A26_bc70__testmultiplegenomes.RAST.CDS.2084) or (Aliivibrio_sp._A26_bc70__testmultiplegenomes.RAST.CDS.59 or Aliivibrio_sp._A26_bc70__testmultiplegenomes.RAST.CDS.643) | -
5-Nucleotidase (GMP) | GMP + H2O -> Guanosine + phosphate | cytosol | 3.1.3.5 | Aliivibrio_sp._A26_bc70__testmultiplegenomes.RAST.CDS.643 or (Aliivibrio_sp._A26_bc70__testmultiplegenomes.RAST.CDS.1259 or Aliivibrio_sp._A26_bc70__testmultiplegenomes.RAST.CDS.3750 or Aliivibrio_sp._A26_bc70__testmultiplegenomes.RAST.CDS.2084 or Aliivibrio_sp._A26_bc70__testmultiplegenomes.RAST.CDS.1355) or (Aliivibrio_sp._A26_bc70__testmultiplegenomes.RAST.CDS.59 or Aliivibrio_sp._A26_bc70__testmultiplegenomes.RAST.CDS.643) | -
guanosine kinase | ATP + Guanosine -> ADP + GMP + H+ | cytosol | 2.7.1.73 | Aliivibrio_sp._A26_bc70__testmultiplegenomes.RAST.CDS.3245 or Aliivibrio_sp._A26_bc70__testmultiplegenomes.RAST.CDS.1945 | -
Nucleoside triphosphate pyrophosphorylase (atp) | ATP + H2O -> AMP + H+ + Diphosphate | cytosol | 3.6.1.8, 3.6.1.9 | Aliivibrio_sp._A26_bc70__testmultiplegenomes.RAST.CDS.636 | -
Ribonucleoside-Diphosphate Reductase (ADP) | ADP + Reduced thioredoxin -> dADP + H2O + Oxidized thioredoxin | cytosol | 1.17.4.1 | Aliivibrio_sp._A26_bc70__testmultiplegenomes.RAST.CDS.1649 or Aliivibrio_sp._A26_bc70__testmultiplegenomes.RAST.CDS.1648 | -
ribonucleoside-diphosphate reductase (ADP) (glutaredoxin) | ADP + glutaredoxin (reduced) -> dADP + glutaredoxin (oxidized) + H2O | cytosol | - | Aliivibrio_sp._A26_bc70__testmultiplegenomes.RAST.CDS.1121 or Aliivibrio_sp._A26_bc70__testmultiplegenomes.RAST.CDS.1966 | -
Ribonucleoside-Diphosphate Reductase (GDP) | GDP + Reduced thioredoxin -> dGDP + H2O + Oxidized thioredoxin | cytosol | 1.17.4.1 | (Aliivibrio_sp._A26_bc70__testmultiplegenomes.RAST.CDS.3909 or Aliivibrio_sp._A26_bc70__testmultiplegenomes.RAST.CDS.57) or Aliivibrio_sp._A26_bc70__testmultiplegenomes.RAST.CDS.1649 or Aliivibrio_sp._A26_bc70__testmultiplegenomes.RAST.CDS.1648 | -
Deoxyguanylate Kinase (dGMP:ATP) | ATP + dGMP <-> ADP + dGDP | cytosol | 2.7.4.12, 2.7.4.13, 2.7.4.8 | Aliivibrio_sp._A26_bc70__testmultiplegenomes.RAST.CDS.12 | -
Nucleoside-Diphosphate Kinase (ATP:dGDP) | ATP + dGDP <-> ADP + dGTP | cytosol | 2.7.4.6 | Aliivibrio_sp._A26_bc70__testmultiplegenomes.RAST.CDS.2260 | -
Nucleoside triphosphate pyrophosphorylase (dgtp) | dGTP + H2O -> dGMP + H+ + Diphosphate | cytosol | 3.6.1.-, 3.6.1.19, 3.6.1.9 | Aliivibrio_sp._A26_bc70__testmultiplegenomes.RAST.CDS.636 | -
5-Nucleotidase (dGMP) | dGMP + H2O -> Deoxyguanosine + phosphate | cytosol | 3.1.3.5, 3.1.3.89 | (Aliivibrio_sp._A26_bc70__testmultiplegenomes.RAST.CDS.643 or Aliivibrio_sp._A26_bc70__testmultiplegenomes.RAST.CDS.59) or Aliivibrio_sp._A26_bc70__testmultiplegenomes.RAST.CDS.643 or (Aliivibrio_sp._A26_bc70__testmultiplegenomes.RAST.CDS.1355 or Aliivibrio_sp._A26_bc70__testmultiplegenomes.RAST.CDS.3750 or Aliivibrio_sp._A26_bc70__testmultiplegenomes.RAST.CDS.2084 or Aliivibrio_sp._A26_bc70__testmultiplegenomes.RAST.CDS.1259) | -
Ribonucleoside-Diphosphate Reductase (UDP) | Reduced thioredoxin + UDP -> dUDP + H2O + Oxidized thioredoxin | cytosol | 1.17.4.1 | Aliivibrio_sp._A26_bc70__testmultiplegenomes.RAST.CDS.1649 or Aliivibrio_sp._A26_bc70__testmultiplegenomes.RAST.CDS.1648 | -
ribonucleoside-diphosphate reductase (UDP) (glutaredoxin) | glutaredoxin (reduced) + UDP -> dUDP + glutaredoxin (oxidized) + H2O | cytosol | - | Aliivibrio_sp._A26_bc70__testmultiplegenomes.RAST.CDS.1121 or Aliivibrio_sp._A26_bc70__testmultiplegenomes.RAST.CDS.1966 | -
ribonucleoside-triphosphate reductase (ATP) | ATP + Reduced thioredoxin -> dATP + H2O + Oxidized thioredoxin | cytosol | 1.17.4.2 | Aliivibrio_sp._A26_bc70__testmultiplegenomes.RAST.CDS.3074 | -
ribonucleoside-triphosphate reductase (GTP) | GTP + Reduced thioredoxin -> dGTP + H2O + Oxidized thioredoxin | cytosol | 1.17.4.2 | Aliivibrio_sp._A26_bc70__testmultiplegenomes.RAST.CDS.3074 | -
Sulfate Adenylyltransferase | ATP + H+ + sulfate -> 5-adenylyl sulfate(2-) + Diphosphate | cytosol | 2.7.7.4 | Aliivibrio_sp._A26_bc70__testmultiplegenomes.RAST.CDS.2546 or Aliivibrio_sp._A26_bc70__testmultiplegenomes.RAST.CDS.2545 | -
Adenylyl-Sulfate Kinase | 5-adenylyl sulfate(2-) + ATP -> ADP + H+ + Phosphoadenosine phosphosulfate | cytosol | 2.7.1.25 | Aliivibrio_sp._A26_bc70__testmultiplegenomes.RAST.CDS.2543 | -
Thymidine Kinase (ATP:Thymidine) | ATP + Thymidine -> ADP + dTMP + H+ | cytosol | 2.7.1.145, 2.7.1.21 | Aliivibrio_sp._A26_bc70__testmultiplegenomes.RAST.CDS.1103 or Aliivibrio_sp._A26_bc70__testmultiplegenomes.RAST.CDS.1104 | -
ITPcytidine 5-phosphotransferase | Cytidine + ITP(3-) -> CMP + H+ + IDP(3-) | cytosol | - | Aliivibrio_sp._A26_bc70__testmultiplegenomes.RAST.CDS.943 | -
Nucleoside-Diphosphate Kinase (ATP:IDP) | ATP + IDP(3-) <-> ADP + ITP(3-) | cytosol | 2.7.4.6 | Aliivibrio_sp._A26_bc70__testmultiplegenomes.RAST.CDS.2260 | -
nucleoside-triphosphatase (ITP) | H2O + ITP(3-) -> H+ + IDP(3-) + phosphate | cytosol | 3.6.1, 3.6.1.5 | Aliivibrio_sp._A26_bc70__testmultiplegenomes.RAST.CDS.2319 | -
Nucleoside Triphosphate Pyrophosphorylase (ITP) | H2O + ITP(3-) -> H+ + IMP + Diphosphate | cytosol | 3.6.1.-, 3.6.1.8, 3.6.1.9 | Aliivibrio_sp._A26_bc70__testmultiplegenomes.RAST.CDS.554 | -

Genes: Aliivibrio_sp._A26_bc70__testmultiplegenomes.RAST.CDS.2547, Aliivibrio_sp._A26_bc70__testmultiplegenomes.RAST.CDS.1259, Aliivibrio_sp._A26_bc70__testmultiplegenomes.RAST.CDS.2072, Aliivibrio_sp._A26_bc70__testmultiplegenomes.RAST.CDS.3530, Aliivibrio_sp._A26_bc70__testmultiplegenomes.RAST.CDS.47, Aliivibrio_sp._A26_bc70__testmultiplegenomes.RAST.CDS.3488, Aliivibrio_sp._A26_bc70__testmultiplegenomes.RAST.CDS.3370, Aliivibrio_sp._A26_bc70__testmultiplegenomes.RAST.CDS.2530, Aliivibrio_sp._A26_bc70__testmultiplegenomes.RAST.CDS.2543, Aliivibrio_sp._A26_bc70__testmultiplegenomes.RAST.CDS.368, Aliivibrio_sp._A26_bc70__testmultiplegenomes.RAST.CDS.1786, Aliivibrio_sp._A26_bc70__testmultiplegenomes.RAST.CDS.2609, Aliivibrio_sp._A26_bc70__testmultiplegenomes.RAST.CDS.223, Aliivibrio_sp._A26_bc70__testmultiplegenomes.RAST.CDS.2284, Aliivibrio_sp._A26_bc70__testmultiplegenomes.RAST.CDS.637, Aliivibrio_sp._A26_bc70__testmultiplegenomes.RAST.CDS.943, Aliivibrio_sp._A26_bc70__testmultiplegenomes.RAST.CDS.935, Aliivibrio_sp._A26_bc70__testmultiplegenomes.RAST.CDS.24, Aliivibrio_sp._A26_bc70__testmultiplegenomes.RAST.CDS.12, Aliivibrio_sp._A26_bc70__testmultiplegenomes.RAST.CDS.961, Aliivibrio_sp._A26_bc70__testmultiplegenomes.RAST.CDS.1104, Aliivibrio_sp._A26_bc70__testmultiplegenomes.RAST.CDS.1103, Aliivibrio_sp._A26_bc70__testmultiplegenomes.RAST.CDS.2378, Aliivibrio_sp._A26_bc70__testmultiplegenomes.RAST.CDS.3743, Aliivibrio_sp._A26_bc70__testmultiplegenomes.RAST.CDS.3247, Aliivibrio_sp._A26_bc70__testmultiplegenomes.RAST.CDS.3246, Aliivibrio_sp._A26_bc70__testmultiplegenomes.RAST.CDS.3289, Aliivibrio_sp._A26_bc70__testmultiplegenomes.RAST.CDS.2247, Aliivibrio_sp._A26_bc70__testmultiplegenomes.RAST.CDS.3245, Aliivibrio_sp._A26_bc70__testmultiplegenomes.RAST.CDS.1945, Aliivibrio_sp._A26_bc70__testmultiplegenomes.RAST.CDS.59, Aliivibrio_sp._A26_bc70__testmultiplegenomes.RAST.CDS.2248, Aliivibrio_sp._A26_bc70__testmultiplegenomes.RAST.CDS.2260, Aliivibrio_sp._A26_bc70__testmultiplegenomes.RAST.CDS.643, Aliivibrio_sp._A26_bc70__testmultiplegenomes.RAST.CDS.1355, Aliivibrio_sp._A26_bc70__testmultiplegenomes.RAST.CDS.3750, Aliivibrio_sp._A26_bc70__testmultiplegenomes.RAST.CDS.2084, Aliivibrio_sp._A26_bc70__testmultiplegenomes.RAST.CDS.2319, Aliivibrio_sp._A26_bc70__testmultiplegenomes.RAST.CDS.4243, Aliivibrio_sp._A26_bc70__testmultiplegenomes.RAST.CDS.356, Aliivibrio_sp._A26_bc70__testmultiplegenomes.RAST.CDS.636, Aliivibrio_sp._A26_bc70__testmultiplegenomes.RAST.CDS.554, Aliivibrio_sp._A26_bc70__testmultiplegenomes.RAST.CDS.1546, Aliivibrio_sp._A26_bc70__testmultiplegenomes.RAST.CDS.2528, Aliivibrio_sp._A26_bc70__testmultiplegenomes.RAST.CDS.14, Aliivibrio_sp._A26_bc70__testmultiplegenomes.RAST.CDS.1649, Aliivibrio_sp._A26_bc70__testmultiplegenomes.RAST.CDS.1648, Aliivibrio_sp._A26_bc70__testmultiplegenomes.RAST.CDS.1121, Aliivibrio_sp._A26_bc70__testmultiplegenomes.RAST.CDS.1966, Aliivibrio_sp._A26_bc70__testmultiplegenomes.RAST.CDS.3909, Aliivibrio_sp._A26_bc70__testmultiplegenomes.RAST.CDS.57, Aliivibrio_sp._A26_bc70__testmultiplegenomes.RAST.CDS.3074, Aliivibrio_sp._A26_bc70__testmultiplegenomes.RAST.CDS.2546, Aliivibrio_sp._A26_bc70__testmultiplegenomes.RAST.CDS.2545, Aliivibrio_sp._A26_bc70__testmultiplegenomes.RAST.CDS.588, Aliivibrio_sp._A26_bc70__testmultiplegenomes.RAST.CDS.718